pfal_GV (Chenmengpin/computational-biology): Glutamate metabolism
Organism: Plasmodium falciparum 3D7
7 reactions and 5 genes.

1. carbamoyl-phosphate synthase (glutamine-hydrolysing) (CBPS), EC 6.3.5.5
   2 ATP + L-Glutamine + H2O + Bicarbonate => 2 ADP + Carbamoylphosphate + L-Glutamate + 2 H+ + Phosphate  (cytosol)
   Genes: cpsSII [PF3D7_1308200]

2. gamma-glutamylcysteine synthetase (GLUCYS), EC 6.3.2.2
   ATP + L-Cysteine + L-Glutamate => ADP + gamma-L-Glutamyl-L-cysteine + H+ + Phosphate  (cytosol)
   Genes: gammaGCS [PF3D7_0918900]

3. glutamate dehydrogenase (NAD) (GLUDx)
   L-Glutamate + H2O + Nicotinamideadeninedinucleotide <=> 2-Oxoglutarate + H+ + Nicotinamideadeninedinucleotide-reduced + Ammonium  (cytosol)
   Genes: GDH3 [PF3D7_0802000]

4. glutamate synthase (NADH2) (GLUSx), EC 1.4.1.14
   2-Oxoglutarate + L-Glutamine + H+ + Nicotinamideadeninedinucleotide-reduced => 2 L-Glutamate + Nicotinamideadeninedinucleotide  (cytosol)
   Genes: PF3D7_1435300

5. glutamate synthase (NADPH) (GLUSy), EC 1.4.1.13
   2-Oxoglutarate + L-Glutamine + H+ + Nicotinamideadeninedinucleotidephosphate-reduced => 2 L-Glutamate + Nicotinamideadeninedinucleotidephosphate  (cytosol)
   Genes: PF3D7_1435300

6. glutamine-fructose-6-phosphate transaminase (GF6PTA), EC 2.6.1.16
   D-Fructose6-phosphate + L-Glutamine => D-Glucosamine6-phosphate + L-Glutamate  (cytosol)
   Genes: GFPT [PF3D7_1025100]

7. Carbamoyl-phosphate synthase (ammonia) (CBPSam), EC 6.3.4.16, 6.3.5.5
   2 ATP + Bicarbonate + Ammonium => 2 ADP + Carbamoylphosphate + 2 H+ + Phosphate  (cytosol)
   Genes: cpsSII [PF3D7_1308200]

Genes: cpsSII, GFPT, gammaGCS, GDH3, PF3D7_1435300